One subsystem of filtered-Reactions.tbl (DriesClose/Validation-PaRMMoSaHN), a genome-scale metabolic model of an organism or community that the file does not name: 24 reactions and 2 genes.

- H2O + NADP + 2,5-Dioxopentanoate <=> 2 H+ + 2-Oxoglutarate + NADPH in the cytosol. 2,5-dioxopentanoate:NADP+ 5-oxidoreductase (EC 1.2.1.3, 1.1.1.70), encoded by OCPOBL_10960 or OCPOBL_13455. KEGG R00264; MetaNetX MNXR106443.
- H2O + NAD + Acetaldehyde => 2 H+ + NADH + Acetate in the cytosol. Acetaldehyde:NAD+ oxidoreductase (EC 1.2.1.3, 1.1.1.70), encoded by OCPOBL_10960 or OCPOBL_13455. KEGG R00710; MetaNetX MNXR95749.
- 2 H+ + NADH + beta-Alanine <=> H2O + NAD + 3-Aminopropanal in the cytosol. 3-aminopropanal:NAD+ oxidoreductase (EC 1.2.1.3, 1.1.1.70), encoded by OCPOBL_10960 or OCPOBL_13455. KEGG R00904; MetaNetX MNXR95748.
- H2O + NAD + D-Glyceraldehyde => 2 H+ + NADH + Glycerate in the cytosol. D-Glyceraldehyde:NAD+ oxidoreductase (EC 1.2.1.3, 1.1.1.70), encoded by OCPOBL_10960 or OCPOBL_13455. KEGG R01752; MetaNetX MNXR100310.
- H2O + NADP + 4-Aminobutanal => 2 H+ + NADPH + GABA in the cytosol. 4-Aminobutyraldehyde:NAD+ oxidoreductase (EC 1.2.1.3, 1.1.1.70), encoded by OCPOBL_10960 or OCPOBL_13455. KEGG R01986; MetaNetX MNXR94991.
- H2O + NAD + 4-Aminobutanal => 2 H+ + NADH + GABA in the cytosol. 4-aminobutanal:NAD+ 1-oxidoreductase (EC 1.2.1.3, 1.1.1.70), encoded by OCPOBL_10960 or OCPOBL_13455. KEGG R02549; MetaNetX MNXR95191.
- H2O + NAD + Indoleacetaldehyde <=> 2 H+ + NADH + Indoleacetate in the cytosol. Indole-3-acetaldehyde:NAD+ oxidoreductase (EC 1.2.1.3, 1.1.1.70), encoded by OCPOBL_10960 or OCPOBL_13455. KEGG R02678; MetaNetX MNXR95744.
- H2O + NAD + 2-Propyn-1-al <=> 2 H+ + NADH + Propynoate in the cytosol. 2-Propyn-1-al:NAD+ oxidoreductase (EC 1.2.1.3, 1.1.1.70), encoded by OCPOBL_10960 or OCPOBL_13455. KEGG R02940; MetaNetX MNXR107839.
- 2 H2O + NAD + Glucurone => 3 H+ + NADH + D-Glucarate in the cytosol. D-Glucuronolactone:NAD+ oxidoreductase (EC 1.2.1.3, 1.1.1.70), encoded by OCPOBL_10960 or OCPOBL_13455. KEGG R02957; MetaNetX MNXR95753.
- H2O + NAD + 4-Trimethylammoniobutanal <=> 2 H+ + NADH + gamma-butyrobetaine in the cytosol. 4-Trimethylammoniobutanal:NAD+ 1-oxidoreductase (EC 1.2.1.3, 1.1.1.70), encoded by OCPOBL_10960 or OCPOBL_13455. KEGG R03283; MetaNetX MNXR108074.
- H2O + NAD + Protocatechuatealdehyde <=> 2 H+ + NADH + Homoprotocatechuate in the cytosol. 3,4-Dihydroxyphenylacetaldehyde:NAD+ oxidoreductase (EC 1.2.1.3, 1.1.1.70), encoded by OCPOBL_10960 or OCPOBL_13455. KEGG R03300; MetaNetX MNXR94831.
- H2O + NAD + 3-Oxo-2-methylpropanoate <=> 2 H+ + NADH + Methylmalonate in the cytosol. (S)-Methylmalonate semialdehyde:NAD+ oxidoreductase (EC 1.2.1.3, 1.1.1.70), encoded by OCPOBL_10960 or OCPOBL_13455.
- H2O + NAD + Imidazole acetaldehyde <=> 2 H+ + NADH + 4-Imidazoleacetate in the cytosol. Imidazole acetaldehyde:NAD+ oxidoreductase (EC 1.2.1.3, 1.1.1.70), encoded by OCPOBL_10960 or OCPOBL_13455. KEGG R04065; MetaNetX MNXR95745.
- H2O + NAD + 3alpha,7alpha-Dihydroxy-5beta-cholestan-26-al <=> 2 H+ + NADH + 3alpha,7alpha-Dihydroxy-5beta-cholestanate in the cytosol. 3alpha,7alpha-Dihydroxy-5beta-cholestan-26-al:NAD+ oxidoreductase (EC 1.2.1.3, 1.1.1.70), encoded by OCPOBL_10960 or OCPOBL_13455. KEGG R04506; MetaNetX MNXR108934.
- H2O + NAD + 3,4-Dihydroxymandelaldehyde <=> 2 H+ + NADH + Dihydroxymandelic acid in the cytosol. 3,4-Dihydroxymandelaldehyde:NAD+ oxidoreductase (EC 1.2.1.3, 1.1.1.70), encoded by OCPOBL_10960 or OCPOBL_13455. KEGG R04882; MetaNetX MNXR109188.
- H2O + NAD + 3-Methoxy-4-hydroxyphenylglycolaldehyde <=> 2 H+ + NADH + Vanillylmandelic acid in the cytosol. 3-Methoxy-4-hydroxyphenylglycolaldehyde:NAD+ oxidoreductase (EC 1.2.1.3, 1.1.1.70), encoded by OCPOBL_10960 or OCPOBL_13455. KEGG R04891; MetaNetX MNXR109196.
- H2O + NAD + 5-Hydroxyindoleacetaldehyde <=> 2 H+ + NADH + 5-Hydroxyindoleacetate in the cytosol. 5-Hydroxyindoleacetaldehyde:NAD+ oxidoreductase (EC 1.2.1.3, 1.1.1.70), encoded by OCPOBL_10960 or OCPOBL_13455. KEGG R04903; MetaNetX MNXR109205.
- H2O + NAD + N4-Acetylaminobutanal <=> 2 H+ + NADH + 4-Acetamidobutanoate in the cytosol. N4-Acetylaminobutanal:NAD+ oxidoreductase (EC 1.2.1.3, 1.1.1.70), encoded by OCPOBL_10960 or OCPOBL_13455. KEGG R05050; MetaNetX MNXR101805.
- H2O + NAD + 2-Chloroethanal <=> 2 H+ + NADH + Chloroacetic acid in the cytosol. Chloroacetaldehyde:NAD+ oxidoreductase (EC 1.2.1.3, 1.1.1.70), encoded by OCPOBL_10960 or OCPOBL_13455. KEGG R05286; MetaNetX MNXR109457.
- H2O + NAD + Perillaldehyde <=> 2 H+ + NADH + Perillic acid in the cytosol. Aldehyde:NAD+ oxidoreductase (EC 1.2.1.3, 1.1.1.70), encoded by OCPOBL_10960 or OCPOBL_13455. KEGG R06366; MetaNetX MNXR110183.
- H2O + NAD + octanal <=> 2 H+ + NADH + octanoate in the cytosol. 1-octanal dehydrogenase (NAD+) (EC 1.2.1.3, 1.1.1.70), encoded by OCPOBL_10960 or OCPOBL_13455. MetaNetX MNXR95760.
- H2O + NAD + 1-Octanal <=> 2 H+ + NADH + octanoate in the cytosol. fatty aldehyde dehydrogenase (EC 1.2.1.3, 1.1.1.70), encoded by OCPOBL_10960 or OCPOBL_13455.
- H2O + NAD + 3-Butyn-1-al <=> 2 H+ + NADH + 3-Butynoate in the cytosol. 3-Butyn-1-al:NAD+ oxidoreductase (EC 1.2.1.3, 1.1.1.70), encoded by OCPOBL_10960 or OCPOBL_13455.
- H2O + NAD + 2-Oxopropanal => Pyruvate + 2 H+ + NADH in the cytosol. ALDEHYDE DEHYDROGENASE (EC 1.2.1.3, 1.1.1.70), encoded by OCPOBL_10960 or OCPOBL_13455.

Genes: OCPOBL_10960, OCPOBL_13455

Subsystem: ceramide and sphingolipid recycling and degradation (yeast)